One subsystem of 100886.0 (lanl/friendlyNets), a genome-scale metabolic model of Catenibacterium mitsuokai: 12 reactions and 14 genes.
The model file names no subsystems; reactions are grouped by the subsystem or pathway that their identifiers have in BiGG, VMH, KEGG or MetaCyc, so a group may be only a fragment of its pathway.

1. N-acetylmuramate 6-phosphate hydro-lyase (N-acetyl-D-glucosamine 6-phosphate forming), EC 4.2.1.126
   MurNAc 6-phosphate + H2O <=> D-Lactate + H+ + N-Acetyl-D-glucosamine 6-phosphate  (cytosol)
   Genes: murQ [WP_040390187.1]

2. N-Acetyl-D-glucosamine-6-phosphate amidohydrolase, EC 3.5.1.25
   N-Acetyl-D-glucosamine 6-phosphate + H2O <=> Acetate + D-Glucosamine phosphate  (cytosol)
   Genes: nagA [WP_040390141.1]

3. D-glucosamine-6-phosphate aminohydrolase (ketol isomerizing), EC 3.5.99.6
   H2O + D-Glucosamine phosphate => NH3 + D-fructose-6-phosphate  (cytosol)
   Genes: nagB [WP_006504744.1] or NQ499_RS01080 [WP_006505394.1]

4. D-Glucosamine 1-phosphate 1,6-phosphomutase, EC 5.4.2.10
   D-Glucosamine1-phosphate <=> D-Glucosamine phosphate  (cytosol)
   Genes: glmM [WP_006506084.1]

5. ATP:N-acyl-D-mannosamine 6-phosphotransferase, EC 2.7.1.60
   N-Acetyl-D-mannosamine + ATP => N-Acetylmannosamine 6-phosphate + ADP + H+  (cytosol)
   Genes: NQ499_RS00695 [WP_006504822.1]

6. UDP-N-acetylmuramate:NADP+ oxidoreductase, EC 1.1.1.158, 1.3.1.98
   NADP + UDP-MurNAc <=> UDP-N-acetylglucosamine enolpyruvate + NADPH + H+  (cytosol)
   Genes: murB [WP_040389735.1] or murB [WP_006504943.1]

7. chitobiose N-acetylglucosaminohydrolase, EC 3.2.1.52
   Chitobiose + H2O => 2 N-Acetyl-D-glucosamine  (cytosol)
   Genes: NQ499_RS03965 [WP_081455811.1] or NQ499_RS02215 [WP_155812601.1] or NQ499_RS02225 [WP_238319822.1] or NQ499_RS02220 [WP_238319823.1] or NQ499_RS10340 [WP_006506722.1]

8. Acetyl-CoA:D-glucosamine-1-phosphate N-acetyltransferase, EC 2.3.1.157
   D-Glucosamine1-phosphate + Acetyl-CoA => N-Acetyl-D-glucosamine1-phosphate + CoA + H+  (cytosol)
   Genes: WP_202898360.1 and WP_202898360.1

9. UTP:N-acetyl-alpha-D-glucosamine-1-phosphate uridylyltransferase, EC 2.7.7.23
   UTP + N-Acetyl-D-glucosamine1-phosphate => PPi + UDP-N-acetylglucosamine  (cytosol)
   Genes: WP_202898360.1 and WP_202898360.1

10. Phosphoenolpyruvate:UDP-N-acetyl-D-glucosamine 1-carboxyvinyl-transferase, EC 2.5.1.7
   UDP-N-acetylglucosamine + Phosphoenolpyruvate => Phosphate + UDP-N-acetylglucosamine enolpyruvate  (cytosol)
   Genes: NQ499_RS01655 [WP_006507089.1]

11. UDP-N-acetyl-D-glucosamine 4-epimerase, EC 5.1.3.2, 5.1.3.7
   UDP-N-acetylglucosamine => UDP-N-acetyl-D-galactosamine  (cytosol)

12. UDP-N-acetyl-D-glucosamine 2-epimerase, EC 5.1.3.14
   UDP-N-acetylglucosamine => UDP-N-acetyl-D-mannosamine  (cytosol)

Subsystem: Amino sugar and nucleotide sugar metabolism